One subsystem of AGORA2 Salmonella enterica subsp enterica serovar Agona str 33 A 05, a genome-scale metabolic model of Salmonella enterica subsp enterica serovar Agona str 33 A 05, version 2.01: 19 reactions and 27 genes.

reaction | equation | compartment | EC | gene rule | PMID
ATP phosphoribosyltransferase | ATP + 5-Phospho-alpha-D-ribose 1-diphosphate -> Diphosphate + 1-(5-Phosphoribosyl)-ATP | cytosol | 2.4.2.17 | 1265616.3.2787_1.peg | -
phosphoribosyl-ATP pyrophosphatase | H2O + 1-(5-Phosphoribosyl)-ATP -> H+ + Diphosphate + 1-(5-Phosphoribosyl)-AMP | cytosol | 3.6.1.31 | 1265616.3.2780_5_4.peg | -
phosphoribosyl-AMP cyclohydrolase | H2O + 1-(5-Phosphoribosyl)-AMP -> 1-(5-Phosphoribosyl)-5-[(5-phosphoribosylamino)methylideneamino]imidazole-4-carboxamide | cytosol | 3.5.4.19 | 1265616.3.2780_5_4.peg | -
1-(5-phosphoribosyl)-5-[(5-phosphoribosylamino)methylideneamino)imidazole-4-carboxamide isomerase | 1-(5-Phosphoribosyl)-5-[(5-phosphoribosylamino)methylideneamino]imidazole-4-carboxamide <-> 5-[(5-phospho-1-deoxyribulos-1-ylamino)methylideneamino]-1-(5-phosphoribosyl)imidazole-4-carboxamide | cytosol | 5.3.1.16 | 1265616.3.2782_6.peg | -
Imidazole-glycerol-3-phosphate synthase | L-glutamine + 5-[(5-phospho-1-deoxyribulos-1-ylamino)methylideneamino]-1-(5-phosphoribosyl)imidazole-4-carboxamide -> 5-Amino-1-(5-Phospho-D-ribosyl)imidazole-4-carboxamide + D-erythro-1-(Imidazol-4-yl)glycerol 3-phosphate + L-glutamate + H+ | cytosol | 2.4.2.- | 1265616.3.2783_7.peg | -
imidazoleglycerol-phosphate dehydratase | D-erythro-1-(Imidazol-4-yl)glycerol 3-phosphate -> H2O + 3-(Imidazol-4-yl)-2-oxopropyl phosphate | cytosol | 4.2.1.19 | 1265616.3.2784_11_8.peg | -
Histidinol-phosphate aminotransferase (EC 2.6.1.9) | 2-Oxoglutarate + L-Histidinol phosphate <-> L-glutamate + 3-(Imidazol-4-yl)-2-oxopropyl phosphate | cytosol | 2.6.1.9 | 1265616.3.2785_9.peg | -
histidinol-phosphatase | H2O + L-Histidinol phosphate -> L-Histidinol + phosphate | cytosol | 3.1.3.15 | 1265616.3.2784_11_8.peg | -
histidinol dehydrogenase | H2O + L-Histidinol + 2 NAD+ -> 3 H+ + L-histidine + 2 NADH | cytosol | 1.1.1.23 | 1265616.3.2786_15.peg | -
Histidase | L-histidine -> Ammonium + Urocanate | cytosol | 4.3.1.3 | WP_001095229.1 or SA33_RS11515 | -
Urocanase | H2O + Urocanate -> 4-Imidazolone-5-propanoate | cytosol | 4.2.1.49 | WP_001115217.1 or SA33_RS11510 | -
Imidazolonepropionase | 4-Imidazolone-5-propanoate + H2O -> N-Formimidoyl-L-glutamate + H+ | cytosol | 3.5.2.7 | SA33_RS11495 or WP_001249477.1 | -
formimidoylglutamase | N-Formimidoyl-L-glutamate + H2O + H+ -> Formamide + L-glutamate | cytosol | 3.5.3.8 | SA33_RS11500 or SA33_RS27615 | -
Histidine Decarboxylase | H+ + L-histidine -> CO2 + Histamine | cytosol | 4.1.1.22, 4.1.1.28 | SA33_RS21445 or WP_001005548.1 | -
L-histidinol:NAD+ oxidoreductase | L-Histidinol + NAD+ <-> H+ + L-Histidinal + NADH | cytosol | - | (WP_000009622.1 or SA33_RS19385) or (SA33_RS19385 or WP_000009622.1) | -
L-histidinal:NAD+ oxidoreductase | H2O + L-Histidinal + NAD+ -> 2 H+ + L-histidine + NADH | cytosol | - | (WP_000009622.1 or SA33_RS19385) or (WP_000009622.1 or SA33_RS19385) | -
Imidazole Acetaldeyde Dehydrogenase | H2O + imidazole-4-acetaldehyde + NAD+ -> 2 H+ + imidazol-4-ylacetate + NADH | cytosol | 1.2.1.3 | WP_000153505.1 or WP_000985847.1 or WP_001075642.1 or SA33_RS08115 or WP_001097674.1 or WP_000183988.1 | -
iad[c] amidohydrolase | H2O + Indole-3-acetamide -> indole-3-acetate + Ammonium | cytosol | 3.5.1.4 | SA33_RS24210 | -
N-Formyl-L-aspartate amidohydrolase | H2O + N-Formyl-L-aspartate <-> L-aspartate + Formate | cytosol | - | SA33_RS17985 | -

Subsystem: Histidine metabolism